KEGGModel (opencobra/cobratoolbox): Alanine, aspartate and glutamate metabolism
Organism: an organism or community that the file does not name
36 reactions.
The model file names no subsystems; reactions are grouped by the subsystem or pathway that their identifiers have in BiGG, VMH, KEGG or MetaCyc, so a group may be only a fragment of its pathway.

1. Carbon-dioxide:ammonia ligase (R00149)
   H2O + 2 ATP C10H12N5O13P3 + CO2 + NH3 ⇌ Phosphate + 2 ADP C10H12N5O10P2 + cbp  (cytosol)

2. N-Carbamoyl-L-aspartate amidohydrolase (R00484)
   H2O + N-Carbamoyl-L-aspartate ⇌ CO2 + NH3 + asp-L  (cytosol)

3. L-Aspartate:2-oxoglutarate aminotransferase (R00355)
   akg + asp-L ⇌ glu-L + oaa  (cytosol)

4. L-glutamate:NAD+ oxidoreductase (transaminating) (R00093)
   2 glu-L + Nicotinamide adenine dinucleotide ⇌ H+ + L-Glutamine + akg + Nicotinamide adenine dinucleotide - reduced  (cytosol)

5. L-Glutamate:NADP+ oxidoreductase (transaminating) (R00114)
   2 glu-L + Nicotinamide adenine dinucleotide phosphate ⇌ H+ + L-Glutamine + akg + Nicotinamide adenine dinucleotide phosphate - reduced  (cytosol)

6. L-Glutamate:ammonia ligase (ADP-forming) (R00253)
   ATP C10H12N5O13P3 + NH3 + glu-L ⇌ Phosphate + ADP C10H12N5O10P2 + L-Glutamine  (cytosol)

7. L-Glutamine amidohydrolase (R00256)
   H2O + L-Glutamine ⇌ NH3 + glu-L  (cytosol)

8. L-Glutamate:NAD+ oxidoreductase (deaminating) (R00243)
   H2O + glu-L + Nicotinamide adenine dinucleotide ⇌ NH3 + H+ + akg + Nicotinamide adenine dinucleotide - reduced  (cytosol)

9. L-Glutamate:NADP+ oxidoreductase (deaminating) (R00248)
   H2O + glu-L + Nicotinamide adenine dinucleotide phosphate ⇌ NH3 + H+ + akg + Nicotinamide adenine dinucleotide phosphate - reduced  (cytosol)

10. L-Alanine:2-oxoglutarate aminotransferase (R00258)
   akg + L-Alanine ⇌ pyr + glu-L  (cytosol)

11. L-Glutamate 1-carboxy-lyase (R00261)
   glu-L ⇌ CO2 + 4-Aminobutanoate  (cytosol)

12. 4-Aminobutanoate:2-oxoglutarate aminotransferase (R01648)
   akg + 4-Aminobutanoate ⇌ glu-L + Succinic semialdehyde  (cytosol)

13. L-aspartate:L-glutamine amido-ligase (AMP-forming) (R00578)
   H2O + ATP C10H12N5O13P3 + L-Glutamine + asp-L ⇌ Diphosphate + glu-L + AMP C10H12N5O7P + L-Asparagine  (cytosol)

14. L-Aspartate:ammonia ligase (AMP-forming) (R00483)
   ATP C10H12N5O13P3 + NH3 + asp-L ⇌ Diphosphate + AMP C10H12N5O7P + L-Asparagine  (cytosol)

15. L-Asparagine amidohydrolase (R00485)
   H2O + L-Asparagine ⇌ NH3 + asp-L  (cytosol)

16. L-Aspartic acid:oxygen oxidoreductase (deaminating) (R00357)
   H2O + O2 + asp-L ⇌ NH3 + h2o2 + oaa  (cytosol)

17. 2-Oxosuccinamate amidohydrolase (R00348)
   H2O + 2-Oxosuccinamate ⇌ NH3 + oaa  (cytosol)

18. D-Aspartate:oxygen oxidoreductase (deaminating) (R00359)
   H2O + O2 + D-Aspartate ⇌ NH3 + h2o2 + oaa  (cytosol)

19. L-Alanine:2-oxo-acid aminotransferase (R00400)
   oaa + L-Alanine ⇌ pyr + asp-L  (cytosol)

20. L-Aspartate 4-carboxy-lyase (R00397)
   asp-L ⇌ CO2 + L-Alanine  (cytosol)

21. L-Alanine:glyoxylate aminotransferase (R00369)
   glx + L-Alanine ⇌ pyr + gly  (cytosol)

22. L-Alanine:NAD+ oxidoreductase (deaminating) (R00396)
   H2O + Nicotinamide adenine dinucleotide + L-Alanine ⇌ NH3 + pyr + H+ + Nicotinamide adenine dinucleotide - reduced  (cytosol)

23. L-Glutamine:pyruvate aminotransferase (R00576)
   pyr + L-Glutamine ⇌ L-Alanine + 2-Oxoglutaramate  (cytosol)

24. 2-Oxoglutaramate amidohydrolase (R00269)
   H2O + 2-Oxoglutaramate ⇌ NH3 + akg  (cytosol)

25. Acetyl-CoA:L-aspartate N-acetyltransferase (R00487)
   Acetyl-CoA + asp-L ⇌ Coenzyme A + N-Acetyl-L-aspartate  (cytosol)

26. N-Acetyl-L-aspartate amidohydrolase (R00488)
   H2O + N-Acetyl-L-aspartate ⇌ ac + asp-L  (cytosol)

27. L-Aspartate ammonia-lyase (R00490)
   asp-L ⇌ NH3 + fum  (cytosol)

28. N-(L-Argininosuccinate) arginie-lyase (R01086)
   N(omega)-(L-Arginino)succinate ⇌ fum + arg-L  (cytosol)

29. L-Aspartate racemase (R00491)
   asp-L ⇌ D-Aspartate  (cytosol)

30. L-Citrulline:L-aspartate ligase (AMP-forming) (R01954)
   ATP C10H12N5O13P3 + Citrulline + asp-L ⇌ Diphosphate + AMP C10H12N5O7P + N(omega)-(L-Arginino)succinate  (cytosol)

31. L-Asparagine:2-oxo-acid aminotransferase (R01346)
   2-Oxo acid + L-Asparagine ⇌ 2-Oxosuccinamate + L-Amino acid  (cytosol)

32. L-1-Pyrroline-5-carboxylate:NAD+ oxidoreductase (R00707)
   2 H2O + Nicotinamide adenine dinucleotide + 1-Pyrroline-5-carboxylate ⇌ H+ + glu-L + Nicotinamide adenine dinucleotide - reduced  (cytosol)

33. L-1-Pyrroline-5-carboxylate:NAD+ oxidoreductase (R00708)
   2 H2O + Nicotinamide adenine dinucleotide phosphate + 1-Pyrroline-5-carboxylate ⇌ H+ + glu-L + Nicotinamide adenine dinucleotide phosphate - reduced  (cytosol)

34. L-Glutamine:D-fructose-6-phosphate aminotransferase (hexose (R00768)
   L-Glutamine + f6p ⇌ glu-L + D-Glucosamine 6-phosphate  (cytosol)

35. Succinate-semialdehyde:NAD+ oxidoreductase (R00713)
   H2O + Nicotinamide adenine dinucleotide + Succinic semialdehyde ⇌ H+ + Nicotinamide adenine dinucleotide - reduced + succ  (cytosol)

36. Succinate-semialdehyde:NADP+ oxidoreductase (R00714)
   H2O + Nicotinamide adenine dinucleotide phosphate + Succinic semialdehyde ⇌ H+ + Nicotinamide adenine dinucleotide phosphate - reduced + succ  (cytosol)